One subsystem of AGORA2 Escherichia coli KTE26, a genome-scale metabolic model of Escherichia coli KTE26, version 2.01: 23 reactions and 21 genes.

reaction | equation | compartment | EC | gene rule | PMID
S-Adenosyl-L-methionine:zymosterol C-methyltransferase | S-Adenosyl-L-methionine + zymosterol <-> S-Adenosyl-L-homocysteine + Fecosterol + proton | cytosol | - | WEK_RS07975 or WP_000816232.1 | -
S-Adenosyl-L-methionine: Cycloartenol Methyltransferase | S-Adenosyl-L-methionine + Cycloartenol <-> 24-Methylenecycloartanol + S-Adenosyl-L-homocysteine + proton | cytosol | - | WEK_RS07975 or WP_000816232.1 | -
S-Adenosyl-L-methionine:cytochrome-c-L-lysine N6-methyltransferase | Protein N6,N6-dimethyl-L-lysine + S-Adenosyl-L-methionine <-> Protein N6,N6,N6-trimethyl-L-lysine + S-Adenosyl-L-homocysteine | cytosol | - | WEK_RS10785 | -
S-Adenosyl-L-methionine:calmodulin-L-lysine N6-methyltransferase | S-Adenosyl-L-methionine + Calmodulin L-lysine <-> S-Adenosyl-L-homocysteine + Calmodulin N6-methyl-L-lysine + proton | cytosol | - | WEK_RS10785 | -
S-adenosyl-L-methionine:16-methoxy-2,3-dihydro-3-hydroxytabersonine N-methyltransferase | 16-Methoxy-2,3-dihydro-3-hydroxytabersonine + S-Adenosyl-L-methionine <-> S-Adenosyl-L-homocysteine + Deacetoxyvindoline + proton | cytosol | - | WEK_RS22195 or WP_000805471.1 | -
S-Adenosyl-L-methionine:5,7,4-trihydroxyflavone 4-O-methyltransferase | S-Adenosyl-L-methionine + Apigenin <-> Acacetin + S-Adenosyl-L-homocysteine + proton | cytosol | - | WP_000098886.1 or WEK_RS13770 | -
hydroxycinnamoyl-CoA:anthocyanidin 3,5-diglucoside 5-O-glucoside-6-O-hydroxycinnamoyltransferase | Caffeoyl-CoA + Pelargonidin 3,5-di-beta-D-glucoside <-> Coenzyme A + proton + Pelargonidin 3-glucoside 5-caffeoylglucoside | cytosol | - | WEK_RS02780 | -
hydroxycinnamoyl-CoA:anthocyanidin 3,5-diglucoside 5-O-glucoside-6-O-hydroxycinnamoyltransferase | Caffeoyl-CoA + Delphinidin 3,5-diglucoside <-> Coenzyme A + Delphinidin 3-glucoside 5-caffoyl-glucoside + proton | cytosol | - | WEK_RS02780 | -
hydroxycinnamoyl-CoA:anthocyanidin 3,5-diglucoside 5-O-glucoside-6-O-hydroxycinnamoyltransferase | 4-coumaroyl-CoA(4-) + Pelargonidin 3,5-di-beta-D-glucoside <-> Pelargonidin 3-O-beta-D-glucoside 5-O-(6-coumaroyl-beta-D-glucoside) + Coenzyme A | cytosol | - | WEK_RS02780 | -
hydroxycinnamoyl-CoA:anthocyanidin 3,5-diglucoside 5-O-glucoside-6-O-hydroxycinnamoyltransferase | 4-coumaroyl-CoA(4-) + Delphinidin 3,5-diglucoside <-> Delphinidin 3-O-beta-D-glucoside 5-O-(6-coumaroyl-beta-D-glucoside) + Coenzyme A | cytosol | - | WEK_RS02780 | -
hydroxycinnamoyl-CoA:anthocyanidin 3,5-diglucoside 5-O-glucoside-6-O-hydroxycinnamoyltransferase | Caffeoyl-CoA + Cyanin <-> Cyanidin 3-glucoside 5-caffeoylglucoside + Coenzyme A + proton | cytosol | - | WEK_RS02780 | -
hydroxycinnamoyl-CoA:anthocyanidin 3,5-diglucoside 5-O-glucoside-6-O-hydroxycinnamoyltransferase | 4-coumaroyl-CoA(4-) + Cyanin <-> Cyanidin 3-O-beta-D-glucoside 5-O-(6-coumaroyl-beta-D-glucoside) + Coenzyme A | cytosol | - | WEK_RS02780 | -
Kievitone-hydrate hydro-lyase | Kievitone hydrate <-> Water + Kievitone | cytosol | - | WEK_RS15540 | -
4-Methylumbelliferyl-acetate acylhydrolase | 4-Methylumbelliferyl acetate + Water <-> Acetate + proton + Hymecromone | cytosol | - | WEK_RS20340 or WP_000801694.1 | -
Malonyl-CoA:anthranilate N-malonyltransferase | anthranilate + Malonyl-CoA <-> Coenzyme A + N-Malonylanthranilate | cytosol | - | WEK_RS22050 or WP_001186656.1 | -
(R)-mandelate:NAD+ 2-oxidoreductase | Nicotinamide adenine dinucleotide + (R)-Mandelate <-> Benzoylformate + proton + Nicotinamide adenine dinucleotide - reduced | cytosol | - | WP_000799946.1 or WP_001289182.1 or WEK_RS04520 | -
quercetin:oxygen 2,3-oxidoreductase (decyclizing) | O2 + Quercetin <-> 2-Protocatechoylphloroglucinolcarboxylate + carbon monoxide | cytosol | - | WP_000639821.1 | -
(R)-(+)-Citronellal:NAD+ Oxidoreductase | Water + Nicotinamide adenine dinucleotide + (R)-(+)-Citronellal <-> Citronellate + 2 proton + Nicotinamide adenine dinucleotide - reduced | cytosol | - | WP_001289182.1 or WP_000799946.1 or WEK_RS04520 | -
(S)-(-)-Citronellal:NAD+ Oxidoreductase | Water + Nicotinamide adenine dinucleotide + (S)-3,7-Dimethyloct-6-enal <-> Citronellate + 2 proton + Nicotinamide adenine dinucleotide - reduced | cytosol | - | WP_000799946.1 or WP_001289182.1 or WEK_RS04520 | -
thiomorpholine-3-carboxylate:NADP+ 5,6-oxidoreductase | Nicotinamide adenine dinucleotide phosphate + Thiomorpholine 3-carboxylate <-> 3,4-Dehydrothiomorpholine-3-carboxylate + proton + Nicotinamide adenine dinucleotide phosphate - reduced | cytosol | - | WP_001028095.1 or WEK_RS17620 | -
thiomorpholine-3-carboxylate:NAD+ 5,6-oxidoreductase | Nicotinamide adenine dinucleotide + Thiomorpholine 3-carboxylate <-> 3,4-Dehydrothiomorpholine-3-carboxylate + proton + Nicotinamide adenine dinucleotide - reduced | cytosol | - | WP_001028095.1 or WEK_RS17620 | -
violaxanthin-neoxanthin isomerase (epoxide-opening) | Violaxanthin <-> Neoxanthin | cytosol | - | WEK_RS18840 or WEK_RS22870 | -
violaxanthin-neoxanthin isomerase (epoxide-opening) | 9-cis-Neoxanthin <-> 9-cis-Violaxanthin | cytosol | - | WEK_RS22870 or WEK_RS18840 | -

Subsystem: Flavonoid, isoflavonoid, and polyphenol metabolism